Achromobacter xylosoxidans GCA_014353695.1 (cristalzucsd/Achromobacter_xylosoxidans): Valine, leucine, and isoleucine metabolism
Organism: Achromobacter xylosoxidans
16 reactions and 20 genes.
The model file names no subsystems; reactions are grouped by the subsystem or pathway that their identifiers have in BiGG, VMH, KEGG or MetaCyc, so a group may be only a fragment of its pathway.

1. 3-isopropylmalate dehydrogenase, EC 1.1.1.85
   NAD+ + 3-Carboxy-2-hydroxy-4-methylpentanoate -> H+ + NADH + 3-Carboxy-4-methyl-2-oxopentanoate  (cytoplasm)
   Genes: G_MBD0872729__46__1 or G_MBD0871581__46__1

2. 2-Oxo-4-methyl-3-carboxypentanoate decarboxylation, EC 1.1.1.85
   H+ + 3-Carboxy-4-methyl-2-oxopentanoate -> 4-Methyl-2-oxopentanoate + CO2  (cytoplasm)
   Genes: G_MBD0872729__46__1

3. Leucine transaminase, EC 2.6.1.42, 2.6.1.6, 2.6.1.67
   4-Methyl-2-oxopentanoate + L-Glutamate <-> 2-Oxoglutarate + L-Leucine  (cytoplasm)
   Genes: G_MBD0866677__46__1 or G_MBD0867078__46__1

4. Isoleucine transaminase, EC 2.6.1.42
   2-Oxoglutarate + L-Isoleucine <-> L-Glutamate + (S)-3-Methyl-2-oxopentanoate  (cytoplasm)
   Genes: G_MBD0866677__46__1 or G_MBD0867078__46__1

5. Valine transaminase, EC 2.6.1.42, 2.6.1.6
   2-Oxoglutarate + L-Valine <-> L-Glutamate + 3-Methyl-2-oxobutanoate  (cytoplasm)
   Genes: G_MBD0870497__46__1 or G_MBD0866677__46__1 or G_MBD0866677__46__1

6. 2-isopropylmalate synthase, EC 2.3.3.13
   Acetyl-CoA + 3-Methyl-2-oxobutanoate + H2O -> H+ + 3-Carboxy-3-hydroxy-4-methylpentanoate + CoA  (cytoplasm)
   Genes: G_MBD0871404__46__1

7. 2-isopropylmalate hydratase, EC 4.2.1.33
   2-Isopropylmaleate + H2O <-> 3-Carboxy-3-hydroxy-4-methylpentanoate  (cytoplasm)
   Genes: (G_MBD0870644__46__1 or G_MBD0872731__46__1) and (G_MBD0872730__46__1 or G_MBD0870643__46__1)

8. Valine-pyruvate aminotransferase, EC 2.6.1.66
   3-Methyl-2-oxobutanoate + L-Alanine <-> L-Valine + Pyruvate  (cytoplasm)
   Genes: G_MBD0871778__46__1

9. 2-aceto-2-hydroxybutanoate synthase, EC 2.2.1.6
   H+ + 2-Oxobutanoate + Pyruvate -> (S)-2-Aceto-2-hydroxybutanoate + CO2  (cytoplasm)
   Genes: (G_MBD0866801__46__1 or G_MBD0866801__46__1) and G_MBD0866802__46__1

10. Ketol-acid reductoisomerase (2-Acetolactate), EC 1.1.1.86
   H+ + (S)-2-Aceto-2-hydroxybutanoate + NADPH <-> NADP+ + (R)-2,3-Dihydroxy-3-methylpentanoate  (cytoplasm)
   Genes: G_MBD0866803__46__1

11. Dihydroxy-acid dehydratase (2,3-dihydroxy-3-methylpentanoate), EC 4.2.1.9
   (R)-2,3-Dihydroxy-3-methylpentanoate -> H2O + (S)-3-Methyl-2-oxopentanoate  (cytoplasm)
   Genes: G_MBD0869243__46__1 or G_MBD0868534__46__1 or G_MBD0868251__46__1

12. Acetolactate synthase, EC 2.2.1.6
   H+ + 2 Pyruvate -> (S)-2-Acetolactate + CO2  (cytoplasm)
   Genes: (G_MBD0866801__46__1 or G_MBD0866801__46__1) and G_MBD0866802__46__1

13. Ketol-acid reductoisomerase (2,3-dihydroxy-3-methylbutanoate), EC 1.1.1.86, 1.1.1.383
   (R)-2,3-Dihydroxy-3-methylbutanoate + NADP+ <-> H+ + (S)-2-Acetolactate + NADPH  (cytoplasm)
   Genes: G_MBD0866803__46__1

14. Dihydroxy-acid dehydratase (2,3-dihydroxy-3-methylbutanoate), EC 4.2.1.9
   (R)-2,3-Dihydroxy-3-methylbutanoate -> 3-Methyl-2-oxobutanoate + H2O  (cytoplasm)
   Genes: G_MBD0869243__46__1 or G_MBD0868534__46__1 or G_MBD0868251__46__1

15. 3-isopropylmalate dehydratase, EC 4.2.1.33
   3-Carboxy-2-hydroxy-4-methylpentanoate <-> 2-Isopropylmaleate + H2O  (cytoplasm)
   Genes: (G_MBD0872731__46__1 or G_MBD0870644__46__1) and (G_MBD0872730__46__1 or G_MBD0870643__46__1)

16. L-threonine deaminase, EC 4.3.1.19
   L-Threonine -> Ammonium + 2-Oxobutanoate  (cytoplasm)
   Genes: G_MBD0866809__46__1 or G_MBD0868586__46__1 or G_MBD0871441__46__1

Genes: G_MBD0866677__46__1, G_MBD0867078__46__1, G_MBD0870497__46__1, G_MBD0870644__46__1, G_MBD0872731__46__1, G_MBD0872730__46__1, G_MBD0870643__46__1, G_MBD0866801__46__1, G_MBD0866802__46__1, G_MBD0869243__46__1, G_MBD0868534__46__1, G_MBD0868251__46__1, G_MBD0872729__46__1, G_MBD0871581__46__1, G_MBD0871404__46__1, G_MBD0866809__46__1, G_MBD0868586__46__1, G_MBD0871441__46__1, G_MBD0871778__46__1, G_MBD0866803__46__1